reduced_model_S13 (LewisLabUCSD/iCHO3K): STEROID METABOLISM
Organism: an organism or community that the file does not name
13 reactions and 19 genes.

reaction | equation | compartment | EC | gene rule | PMID
HMR_1644: 3Alpha, 7Alpha, 12Alpha-Trihydroxy-5Beta-Cholest-24-Enoyl Coenzyme A Hydratase | h2o + 3alpha,7alpha,12alpha-trihydroxy-5beta-cholest-24-enoyl coenzyme a → (24r,25r)-3alpha,7alpha,12alpha,24-tetrahydroxy-5beta-cholestan-26-oyl coenzyme a | mitochondrion | - | Hsd17b4 | -
HMR_1651: 3-Hydroxyacyl Coenzyme A Dehydrogenase | nicotinamide adenine dinucleotide + (24r,25r)-3alpha,7alpha,12alpha,24-tetrahydroxy-5beta-cholestan-26-oyl coenzyme a ⇌ proton + nicotinamide adenine dinucleotide - reduced + 3a,7a,12a-trihydroxy-5b-24-oxocholestanoyl coenzyme a | mitochondrion | - | Hsd17b10 or Hadha or Hadh | -
HMR_2041: 17Beta-Estradiol 17-Dehydrogenase | proton [cytosol] + nicotinamide adenine dinucleotide phosphate - reduced [endoplasmic reticulum] + estrone cytosol [endoplasmic reticulum] → nicotinamide adenine dinucleotide phosphate [endoplasmic reticulum] + estradiol c [endoplasmic reticulum] | several | - | LOC100762147 or Hsd17b2 or Hsd17b1 or Hsd17b7 or Hsd17b12 or Hsd17b11 or Hsd17b8 | -
UGT1A6r: UDP-glucuronosyltransferase 1-10 precursor, microsomal | udp-d-glucuronate + estradiol c → udp c9h11n2o12p2 + 17beta-estradiol 3-glucosiduronic acid | endoplasmic reticulum | 2.4.1.17 | LOC100755423 or LOC100762963 | -
HSD17B1: testicular 17-beta-hydroxysteroid dehydrogenase | proton + nicotinamide adenine dinucleotide phosphate - reduced + estrone cytosol ⇌ nicotinamide adenine dinucleotide phosphate + estradiol c | cytosol | 1.1.1.51, 1.1.1.62 | Hsd17b1 or Hsd17b8 | -
GapFill-R03089 | proton + o2 + nicotinamide adenine dinucleotide phosphate - reduced + estradiol c ⇌ h2o + nicotinamide adenine dinucleotide phosphate + estriol c | cytosol | - | LOC100751269 | -
HSD17B8r: 17-beta-hydroxysteroid dehydrogenase | proton + nicotinamide adenine dinucleotide - reduced + estrone cytosol → nicotinamide adenine dinucleotide + estradiol c | endoplasmic reticulum | 1.1.1.51, 1.1.1.62 | Hsd17b2 or Hsd17b12 or Hsd17b3 | -
HSD3B12r: 3 beta-hydroxysteroid dehydrogenase/delta 5-->4-isomerase type I | nicotinamide adenine dinucleotide + dehydroepiandrosterone → proton + nicotinamide adenine dinucleotide - reduced + androst-4-ene-3,17-dione | endoplasmic reticulum | 5.3.3.1 | LOC100772588 or LOC100770922 | -
HSD17B2r: 17-beta-hydroxysteroid dehydrogenase | proton + nicotinamide adenine dinucleotide - reduced + androst-4-ene-3,17-dione → nicotinamide adenine dinucleotide + tststerone c | endoplasmic reticulum | 1.1.1.51 | Hsd17b2 or Hsd17b12 | -
P45019A2r: aromatase | 2 o2 + nicotinamide adenine dinucleotide phosphate - reduced + tststerone c → 2 h2o + nicotinamide adenine dinucleotide phosphate + formate + estradiol c | endoplasmic reticulum | - | LOC100769024 | -
RE2766C: RE2766 | proton + nicotinamide adenine dinucleotide phosphate - reduced + androst-4-ene-3,17-dione ⇌ nicotinamide adenine dinucleotide phosphate + tststerone c | cytosol | 1.1.1.64 | Hsd17b10 or Hsd17b3 | -
STS1: Steryl-sulfatase | h2o + dehydroepiandrosterone sulfate → proton + sulfate + dehydroepiandrosterone | cytosol | 3.1.6.2 | LOC113838854 | -
UGT1A2r: UDP-glucuronosyltransferase 1-10 precursor, microsomal | 2 udp-d-glucuronate + bilirubin cytosol → 2 udp c9h11n2o12p2 + bilirubin beta-diglucuronide | endoplasmic reticulum | 2.4.1.95 | LOC100755423 | -

Genes: LOC100751269, Hsd17b4, Hsd17b10, Hadha, Hadh, LOC100762147, Hsd17b2, Hsd17b1, Hsd17b7, Hsd17b12, Hsd17b11, Hsd17b8, Hsd17b3, LOC100772588, LOC100770922, LOC100769024, LOC113838854, LOC100755423, LOC100762963